Ubiquinone and other terpenoid-quinone biosynthesis in Toxoplasma gondii ME49
Subsystem of model_Tgondii_diamond (BioSystemsUM/merlinv4_paper), a genome-scale metabolic model of Toxoplasma gondii ME49. It holds 8 reactions and 6 genes.

reaction | equation | compartment | EC | gene rule | PMID
L-Tyrosine + 2-Oxoglutarate <=> 3-(4-Hydroxyphenyl)pyruvate + L-Glutamate | L-Tyrosine + 2-Oxoglutarate <=> L-Glutamate + 3-(4-Hydroxyphenyl)pyruvate | inside | 2.6.1.57, 2.6.1.5, 2.6.1.1, 2.6.1.9 | TGME49_248600 or TGME49_310680 | -
all-trans-Polyprenyl diphosphate + 4-Hydroxybenzoate <=> 4-Hydroxy-3-polyprenylbenzoate + Diphosphate | 4-Hydroxybenzoate + all-trans-Polyprenyl diphosphate <=> Diphosphate + 4-Hydroxy-3-polyprenylbenzoate | inside | 2.5.1.39 | TGME49_259130 | -
S-Adenosyl-L-methionine + 3-Demethylubiquinol <=> S-Adenosyl-L-homocysteine + Ubiquinol | S-Adenosyl-L-methionine + 3-Demethylubiquinol <=> Ubiquinol + S-Adenosyl-L-homocysteine | inside | 2.1.1.64 | TGME49_266850 | -
S-Adenosyl-L-methionine + 2-Methoxy-6-all-trans-polyprenyl-1,4-benzoquinol <=> S-Adenosyl-L-homocysteine + 6-Methoxy-3-methyl-2-all-trans-polyprenyl-1,4-benzoquinol | 2-Methoxy-6-all-trans-polyprenyl-1,4-benzoquinol + S-Adenosyl-L-methionine <=> 6-Methoxy-3-methyl-2-all-trans-polyprenyl-1,4-benzoquinol + S-Adenosyl-L-homocysteine | inside | 2.1.1.201 | TGME49_295690 | -
2-Polyprenyl-6-hydroxyphenol + S-Adenosyl-L-methionine <=> 2-Polyprenyl-6-methoxyphenol + S-Adenosyl-L-homocysteine | 2-Polyprenyl-6-hydroxyphenol + S-Adenosyl-L-methionine <=> 2-Polyprenyl-6-methoxyphenol + S-Adenosyl-L-homocysteine | inside | 2.1.1.222 | TGME49_266850 | -
2-Succinylbenzoyl-CoA <=> Spirodilactone + CoA | 2-Succinylbenzoyl-CoA <=> Spirodilactone + CoA | inside | - | - | -
2,3-Epoxymenaquinone + Dithiothreitol <=> Menaquinone + Oxidized dithiothreitol + H2O | Dithiothreitol + 2,3-Epoxymenaquinone <=> H2O + Menaquinone + Oxidized dithiothreitol | inside | 1.17.4.4 | TGME49_249760 | -
Phylloquinone + Oxidized dithiothreitol + H2O <=> Vitamin K1 epoxide + Dithiothreitol | H2O + Phylloquinone + Oxidized dithiothreitol <=> Dithiothreitol + Vitamin K1 epoxide | inside | 1.17.4.4 | TGME49_249760 | -